Enterobacter-Hormaechei (paromita98/RECONSTRUCTION-OF-GENOME-SCALE-METABOLIC-MODEL): nicotine biosynthesis
Organism: Enterobacter hormaechei
5 reactions and 5 genes.

- H2O + O2 + L-Aspartate => H2O2 + NH3 + Oxaloacetate in the cytosol. L-Aspartic acid:oxygen oxidoreductase (deaminating) (EC 1.4.3.16), encoded by NZ_CP035385_1_1320998_1322761 or NZ_CP035385_1_3518028_3519608 or NZ_CP035385_1_413154_411637.
- O2 + L-Aspartate => H+ + H2O2 + Iminoaspartate in the cytosol. L-aspartate:oxygen oxidoreductase (EC 1.4.3.16), encoded by NZ_CP035385_1_1320998_1322761 or NZ_CP035385_1_3518028_3519608 or NZ_CP035385_1_413154_411637.
- Iminoaspartate + Glycerone-phosphate => 2 H2O + Phosphate + Quinolinate in the cytosol. glycerone phosphate:iminosuccinate alkyltransferase (cyclizing) (EC 2.5.1.72), encoded by NZ_CP035385_1_1346061_1347050.
- H+ + PRPP + Quinolinate => PPi + CO2 + Nicotinate ribonucleotide in the cytosol. Nicotinate-nucleotide:pyrophosphate phosphoribosyltransferase (carboxylating) (EC 2.4.2.19), encoded by NZ_CP035385_1_744285_743395.
- L-Aspartate + Fumarate => H+ + Succinate + Iminoaspartate in the cytosol. L-aspartate : fumarate oxidoreductase (deaminating) (EC 1.4.3.16), encoded by NZ_CP035385_1_1320998_1322761 or NZ_CP035385_1_3518028_3519608 or NZ_CP035385_1_413154_411637.

Genes: NZ_CP035385_1_1320998_1322761, NZ_CP035385_1_3518028_3519608, NZ_CP035385_1_413154_411637, NZ_CP035385_1_744285_743395, NZ_CP035385_1_1346061_1347050